Biosynthesis of secondary metabolites - Corynebacterium choanae (part 1 of 2)
KEGG pathway ccho01110
Organism: Corynebacterium choanae (Prokaryotes > Bacteria > Actinomycetota > Corynebacterium)
The steps and any description are KEGG's general ones. This genome's genes are matched to them by orthology.
Class: Pathway map

Valine/isoleucine biosynthesis, pyruvate => valine / 2-oxobutanoate => isoleucine (module M00019, complete in this genome)
1. Pyruvate <=> (S)-2-Acetolactate. (S)-2-Acetolactate + CO2 <=> 2 Pyruvate (R00226, EC 2.2.1.6). Catalysed by acetolactate synthase I/II/III large subunit: ilvB (CCHOA_04870); acetolactate synthase I/III small subunit: ilvH (CCHOA_04875).
2. (S)-2-Acetolactate <=> 3-Hydroxy-3-methyl-2-oxobutanoic acid (R05071, EC 1.1.1.86). Catalysed by ketol-acid reductoisomerase: ilvC (CCHOA_04880).
3. 3-Hydroxy-3-methyl-2-oxobutanoic acid <=> (R)-2,3-Dihydroxy-3-methylbutanoate. (R)-2,3-Dihydroxy-3-methylbutanoate + NADP+ <=> 3-Hydroxy-3-methyl-2-oxobutanoic acid + NADPH + H+ (R04440, EC 1.1.1.86). Catalysed by ketol-acid reductoisomerase: ilvC.
Alternative to steps 2-3: (S)-2-Acetolactate => (R)-2,3-Dihydroxy-3-methylbutanoate. (R)-2,3-Dihydroxy-3-methylbutanoate + NADP+ <=> (S)-2-Acetolactate + NADPH + H+ (R04439, EC 1.1.1.86). Catalysed by ketol-acid reductoisomerase: ilvC.
4. (R)-2,3-Dihydroxy-3-methylbutanoate <=> 3-Methyl-2-oxobutanoic acid. (R)-2,3-Dihydroxy-3-methylbutanoate <=> 3-Methyl-2-oxobutanoic acid + H2O (R04441, EC 4.2.1.9). Catalysed by dihydroxy-acid dehydratase: ilvD (CCHOA_04850).
5. 3-Methyl-2-oxobutanoic acid <=> L-Valine. L-Valine + 2-Oxoglutarate <=> 3-Methyl-2-oxobutanoic acid + L-Glutamate (R01214, EC 2.6.1.42). Catalysed by branched-chain amino acid aminotransferase: ilvE (CCHOA_07970).
6. New starting compound: 2-Oxobutanoate <=> (S)-2-Aceto-2-hydroxybutanoate. Pyruvate + 2-Oxobutanoate <=> (S)-2-Aceto-2-hydroxybutanoate + CO2 (R08648, EC 2.2.1.6). Catalysed by acetolactate synthase I/II/III large subunit: ilvB; acetolactate synthase I/III small subunit: ilvH.
7. (S)-2-Aceto-2-hydroxybutanoate <=> (R)-3-Hydroxy-3-methyl-2-oxopentanoate (R05069, EC 1.1.1.86). Catalysed by ketol-acid reductoisomerase: ilvC.
8. (R)-3-Hydroxy-3-methyl-2-oxopentanoate <=> (R)-2,3-Dihydroxy-3-methylpentanoate. (R)-2,3-Dihydroxy-3-methylpentanoate + NADP+ <=> (R)-3-Hydroxy-3-methyl-2-oxopentanoate + NADPH + H+ (R05068, EC 1.1.1.86). Catalysed by ketol-acid reductoisomerase: ilvC.
9. (R)-2,3-Dihydroxy-3-methylpentanoate <=> (S)-3-Methyl-2-oxopentanoic acid. (R)-2,3-Dihydroxy-3-methylpentanoate <=> (S)-3-Methyl-2-oxopentanoic acid + H2O (R05070, EC 4.2.1.9). Catalysed by dihydroxy-acid dehydratase: ilvD.
10. (S)-3-Methyl-2-oxopentanoic acid <=> L-Isoleucine. L-Isoleucine + 2-Oxoglutarate <=> (S)-3-Methyl-2-oxopentanoic acid + L-Glutamate (R02199, EC 2.6.1.42). Catalysed by branched-chain amino acid aminotransferase: ilvE.

Histidine biosynthesis, PRPP => histidine (module M00026, complete in this genome)
1. 5-Phospho-alpha-D-ribose 1-diphosphate <=> 1-(5-Phospho-D-ribosyl)-ATP. 1-(5-Phospho-D-ribosyl)-ATP + Diphosphate <=> ATP + 5-Phospho-alpha-D-ribose 1-diphosphate (R01071, EC 2.4.2.17). Catalysed by ATP phosphoribosyltransferase: hisG (CCHOA_05875).
2. 1-(5-Phospho-D-ribosyl)-ATP <=> Phosphoribosyl-AMP. 1-(5-Phospho-D-ribosyl)-ATP + H2O <=> Phosphoribosyl-AMP + Diphosphate (R04035, EC 3.6.1.31). Catalysed by phosphoribosyl-ATP pyrophosphohydrolase: hisE (CCHOA_05880).
3. Phosphoribosyl-AMP <=> 5-(5-Phospho-D-ribosylaminoformimino)-1-(5-phosphoribosyl)-imidazole-4-carboxamide. Phosphoribosyl-AMP + H2O <=> 5-(5-Phospho-D-ribosylaminoformimino)-1-(5-phosphoribosyl)-imidazole-4-carboxamide (R04037, EC 3.5.4.19). Catalysed by phosphoribosyl-AMP cyclohydrolase: CCHOA_02945.
4. 5-(5-Phospho-D-ribosylaminoformimino)-1-(5-phosphoribosyl)-imidazole-4-carboxamide <=> N-(5'-Phospho-D-1'-ribulosylformimino)-5-amino-1-(5''-phospho-D-ribosyl)-4-imidazolecarboxamide (R04640, EC 5.3.1.16). Catalysed by phosphoribosyl isomerase A: hisA (CCHOA_02930).
5. N-(5'-Phospho-D-1'-ribulosylformimino)-5-amino-1-(5''-phospho-D-ribosyl)-4-imidazolecarboxamide <=> D-erythro-1-(Imidazol-4-yl)glycerol 3-phosphate. N-(5'-Phospho-D-1'-ribulosylformimino)-5-amino-1-(5''-phospho-D-ribosyl)-4-imidazolecarboxamide + L-Glutamine <=> D-erythro-1-(Imidazol-4-yl)glycerol 3-phosphate + 1-(5'-Phosphoribosyl)-5-amino-4-imidazolecarboxamide + L-Glutamate (R04558, EC 4.3.2.10). Catalysed by imidazole glycerol-phosphate synthase subunit HisF: hisF (CCHOA_02940); imidazole glycerol-phosphate synthase subunit HisH: hisH (CCHOA_02925).
6. D-erythro-1-(Imidazol-4-yl)glycerol 3-phosphate <=> 3-(Imidazol-4-yl)-2-oxopropyl phosphate. D-erythro-1-(Imidazol-4-yl)glycerol 3-phosphate <=> 3-(Imidazol-4-yl)-2-oxopropyl phosphate + H2O (R03457, EC 4.2.1.19). Catalysed by imidazoleglycerol-phosphate dehydratase: hisB (CCHOA_02910).
7. 3-(Imidazol-4-yl)-2-oxopropyl phosphate <=> L-Histidinol phosphate. L-Histidinol phosphate + 2-Oxoglutarate <=> 3-(Imidazol-4-yl)-2-oxopropyl phosphate + L-Glutamate (R03243, EC 2.6.1.9). Catalysed by histidinol-phosphate aminotransferase: hisC (CCHOA_02905), cobD (CCHOA_08105), pat (CCHOA_11270).
8. L-Histidinol phosphate <=> L-Histidinol. L-Histidinol phosphate + H2O <=> L-Histidinol + Orthophosphate (R03013, EC 3.1.3.15). Catalysed by histidinol-phosphatase: hisN (CCHOA_02740).
9. L-Histidinol <=> L-Histidinal. L-Histidinol + NAD+ <=> L-Histidinal + NADH + H+ (R03012, EC 1.1.1.23). Catalysed by histidinol dehydrogenase: hisD (CCHOA_02900).
10. L-Histidinal <=> L-Histidine. L-Histidinal + H2O + NAD+ <=> L-Histidine + NADH + H+ (R01163, EC 1.1.1.23). Catalysed by histidinol dehydrogenase: hisD.

C5 isoprenoid biosynthesis, non-mevalonate pathway (module M00096, complete in this genome)
1. D-Glyceraldehyde 3-phosphate + Pyruvate <=> 1-Deoxy-D-xylulose 5-phosphate. Pyruvate + D-Glyceraldehyde 3-phosphate <=> 1-Deoxy-D-xylulose 5-phosphate + CO2 (R05636, EC 2.2.1.7). Catalysed by 1-deoxy-D-xylulose-5-phosphate synthase: dxs (CCHOA_06665).
2. 1-Deoxy-D-xylulose 5-phosphate <=> 2-C-Methyl-D-erythritol 4-phosphate. 2-C-Methyl-D-erythritol 4-phosphate + NADP+ <=> 1-Deoxy-D-xylulose 5-phosphate + NADPH + H+ (R05688, EC 1.1.1.267). Catalysed by 1-deoxy-D-xylulose-5-phosphate reductoisomerase: dxr (CCHOA_07280).
3. 2-C-Methyl-D-erythritol 4-phosphate <=> 4-(Cytidine 5'-diphospho)-2-C-methyl-D-erythritol. 2-C-Methyl-D-erythritol 4-phosphate + CTP <=> 4-(Cytidine 5'-diphospho)-2-C-methyl-D-erythritol + Diphosphate (R05633, EC 2.7.7.60). Catalysed by 2-C-methyl-D-erythritol 4-phosphate cytidylyltransferase: ispD (CCHOA_01690).
4. 4-(Cytidine 5'-diphospho)-2-C-methyl-D-erythritol <=> 2-Phospho-4-(cytidine 5'-diphospho)-2-C-methyl-D-erythritol. 4-(Cytidine 5'-diphospho)-2-C-methyl-D-erythritol + ATP <=> 2-Phospho-4-(cytidine 5'-diphospho)-2-C-methyl-D-erythritol + ADP (R05634, EC 2.7.1.148). Catalysed by 4-diphosphocytidyl-2-C-methyl-D-erythritol kinase: ispE (CCHOA_03590).
5. 2-Phospho-4-(cytidine 5'-diphospho)-2-C-methyl-D-erythritol <=> 2-C-Methyl-D-erythritol 2,4-cyclodiphosphate. 2-Phospho-4-(cytidine 5'-diphospho)-2-C-methyl-D-erythritol <=> 2-C-Methyl-D-erythritol 2,4-cyclodiphosphate + CMP (R05637, EC 4.6.1.12). Catalysed by 2-C-methyl-D-erythritol 2,4-cyclodiphosphate synthase: ispF (CCHOA_01695).
6. 2-C-Methyl-D-erythritol 2,4-cyclodiphosphate <=> 1-Hydroxy-2-methyl-2-butenyl 4-diphosphate. 2-C-Methyl-D-erythritol 2,4-cyclodiphosphate + 2 Reduced ferredoxin <=> 1-Hydroxy-2-methyl-2-butenyl 4-diphosphate + H2O + 2 Oxidized ferredoxin (R08689, EC 1.17.7.1). Catalysed by (E)-4-hydroxy-3-methylbut-2-enyl-diphosphate synthase: ispG (CCHOA_07270). Alternatively: 1-Hydroxy-2-methyl-2-butenyl 4-diphosphate + H2O + Oxidized flavodoxin <=> 2-C-Methyl-D-erythritol 2,4-cyclodiphosphate + Reduced flavodoxin (R10859, EC 1.17.7.3). Catalysed by (E)-4-hydroxy-3-methylbut-2-enyl-diphosphate synthase: ispG.
7. 1-Hydroxy-2-methyl-2-butenyl 4-diphosphate <=> Isopentenyl diphosphate. 1-Hydroxy-2-methyl-2-butenyl 4-diphosphate + 2 Reduced ferredoxin + 2 H+ <=> Isopentenyl diphosphate + 2 Oxidized ferredoxin + H2O (R05884, EC 1.17.7.4). Catalysed by 4-hydroxy-3-methylbut-2-en-1-yl diphosphate reductase: ispH (CCHOA_03865).
8. Isopentenyl diphosphate <=> Dimethylallyl diphosphate (R01123, EC 5.3.3.2). Catalysed by isopentenyl-diphosphate Delta-isomerase: idi (CCHOA_08440).

Tryptophan biosynthesis, chorismate => tryptophan (module M00023, complete in this genome)
1. Chorismate <=> Anthranilate. Chorismate + Ammonia <=> Anthranilate + Pyruvate + H2O (R00985, EC 4.1.3.27). Catalysed by anthranilate synthase component I: trpE (CCHOA_11695); anthranilate synthase/phosphoribosyltransferase: trpGD (CCHOA_11700). Alternatively: Chorismate + L-Glutamine <=> Anthranilate + Pyruvate + L-Glutamate (R00986, EC 4.1.3.27). Catalysed by anthranilate synthase component I: trpE; anthranilate synthase/phosphoribosyltransferase: trpGD.
2. Anthranilate <=> N-(5-Phospho-D-ribosyl)anthranilate. N-(5-Phospho-D-ribosyl)anthranilate + Diphosphate <=> Anthranilate + 5-Phospho-alpha-D-ribose 1-diphosphate (R01073, EC 2.4.2.18). Catalysed by anthranilate synthase/phosphoribosyltransferase: trpGD.
3. N-(5-Phospho-D-ribosyl)anthranilate <=> 1-(2-Carboxyphenylamino)-1-deoxy-D-ribulose 5-phosphate (R03509, EC 5.3.1.24). Catalysed by indole-3-glycerol phosphate synthase / phosphoribosylanthranilate isomerase: trpC2 (CCHOA_11705); phosphoribosyl isomerase A: hisA.
4. 1-(2-Carboxyphenylamino)-1-deoxy-D-ribulose 5-phosphate <=> Indoleglycerol phosphate. 1-(2-Carboxyphenylamino)-1-deoxy-D-ribulose 5-phosphate <=> Indoleglycerol phosphate + CO2 + H2O (R03508, EC 4.1.1.48). Catalysed by indole-3-glycerol phosphate synthase: trpC1 (CCHOA_02960); indole-3-glycerol phosphate synthase / phosphoribosylanthranilate isomerase: trpC2.
5. Indoleglycerol phosphate <=> L-Tryptophan. L-Serine + Indoleglycerol phosphate <=> L-Tryptophan + D-Glyceraldehyde 3-phosphate + H2O (R02722, EC 4.2.1.20). Catalysed by tryptophan synthase alpha chain: trpA (CCHOA_11715); tryptophan synthase beta chain: trpB1 (CCHOA_04435), trpB2 (CCHOA_11720).

Threonine biosynthesis, aspartate => homoserine => threonine (module M00018, complete in this genome)
1. L-Aspartate <=> 4-Phospho-L-aspartate. ATP + L-Aspartate <=> ADP + 4-Phospho-L-aspartate (R00480, EC 2.7.2.4). Catalysed by aspartate kinase: lysC (CCHOA_11080).
2. 4-Phospho-L-aspartate <=> L-Aspartate 4-semialdehyde. L-Aspartate 4-semialdehyde + Orthophosphate + NADP+ <=> 4-Phospho-L-aspartate + NADPH + H+ (R02291, EC 1.2.1.11). Catalysed by aspartate-semialdehyde dehydrogenase: asd (CCHOA_11070).
3. L-Aspartate 4-semialdehyde <=> L-Homoserine. L-Homoserine + NAD+ <=> L-Aspartate 4-semialdehyde + NADH + H+ (R01773, EC 1.1.1.3). Catalysed by homoserine dehydrogenase: hom (CCHOA_04485). Alternatively: L-Homoserine + NADP+ <=> L-Aspartate 4-semialdehyde + NADPH + H+ (R01775, EC 1.1.1.3). Catalysed by homoserine dehydrogenase: hom.
4. L-Homoserine <=> O-Phospho-L-homoserine. ATP + L-Homoserine <=> ADP + O-Phospho-L-homoserine (R01771, EC 2.7.1.39). Catalysed by homoserine kinase: thrB (CCHOA_04490).
5. O-Phospho-L-homoserine <=> L-Threonine. O-Phospho-L-homoserine + H2O <=> L-Threonine + Orthophosphate (R01466, EC 4.2.3.1). Catalysed by threonine synthase: thrC (CCHOA_05225).

Leucine biosynthesis, 2-oxoisovalerate => 2-oxoisocaproate (module M00432, complete in this genome)
1. 3-Methyl-2-oxobutanoic acid + Acetyl-CoA <=> alpha-Isopropylmalate. alpha-Isopropylmalate + CoA <=> Acetyl-CoA + 3-Methyl-2-oxobutanoic acid + H2O (R01213, EC 2.3.3.13). Catalysed by 2-isopropylmalate synthase: leuA (CCHOA_11110).
2. alpha-Isopropylmalate <=> (2R,3S)-3-Isopropylmalate. alpha-Isopropylmalate <=> 2-Isopropylmaleate + H2O (R03968, EC 4.2.1.33). Catalysed by 3-isopropylmalate/(R)-2-methylmalate dehydratase large subunit: leuC (CCHOA_04985); 3-isopropylmalate/(R)-2-methylmalate dehydratase small subunit: leuD (CCHOA_04990). Then: (2R,3S)-3-Isopropylmalate <=> 2-Isopropylmaleate + H2O (R04001, EC 4.2.1.33). Catalysed by 3-isopropylmalate/(R)-2-methylmalate dehydratase large subunit: leuC; 3-isopropylmalate/(R)-2-methylmalate dehydratase small subunit: leuD.
3. (2R,3S)-3-Isopropylmalate => 4-Methyl-2-oxopentanoate. (2R,3S)-3-Isopropylmalate + NAD+ <=> (2S)-2-Isopropyl-3-oxosuccinate + NADH + H+ (R04426, EC 1.1.1.85). Catalysed by 3-isopropylmalate dehydrogenase: leuB (CCHOA_04920). Then: 4-Methyl-2-oxopentanoate + CO2 <=> (2S)-2-Isopropyl-3-oxosuccinate (R01652). Non-enzymatic.

C10-C20 isoprenoid biosynthesis, bacteria (module M00364, complete in this genome)
1. Dimethylallyl diphosphate + Isopentenyl diphosphate <=> Geranyl diphosphate. Dimethylallyl diphosphate + Isopentenyl diphosphate <=> Diphosphate + Geranyl diphosphate (R01658, EC 2.5.1.1). Catalysed by geranylgeranyl diphosphate synthase, type I: CCHOA_07845.
2. Geranyl diphosphate + Isopentenyl diphosphate <=> trans,trans-Farnesyl diphosphate. Geranyl diphosphate + Isopentenyl diphosphate <=> Diphosphate + trans,trans-Farnesyl diphosphate (R02003, EC 2.5.1.10). Catalysed by geranylgeranyl diphosphate synthase, type I: CCHOA_07845.
3. trans,trans-Farnesyl diphosphate + Isopentenyl diphosphate <=> Geranylgeranyl diphosphate. trans,trans-Farnesyl diphosphate + Isopentenyl diphosphate <=> Diphosphate + Geranylgeranyl diphosphate (R02061, EC 2.5.1.29). Catalysed by geranylgeranyl diphosphate synthase, type I: CCHOA_07845.

Cysteine biosynthesis, serine => cysteine (module M00021, complete in this genome)
1. L-Serine <=> O-Acetyl-L-serine. L-Serine + Acetyl-CoA <=> O-Acetyl-L-serine + CoA (R00586, EC 2.3.1.30). Catalysed by serine O-acetyltransferase: cysE (CCHOA_02105).
2. O-Acetyl-L-serine + Hydrogen sulfide <=> L-Cysteine. O-Acetyl-L-serine + Hydrogen sulfide <=> L-Cysteine + Acetate (R00897, EC 2.5.1.47). Catalysed by cysteine synthase: cysK1 (CCHOA_02110).

Heme biosynthesis, plants and bacteria, glutamate => heme (module M00121, partly present)
1. L-Glutamate <=> L-Glutamyl-tRNA(Glu). tRNA(Glu) + L-Glutamate + ATP <=> L-Glutamyl-tRNA(Glu) + Diphosphate + AMP (R05578, EC 6.1.1.17). Catalysed by glutamyl-tRNA synthetase: gltX1 (CCHOA_04955), gltX2 (CCHOA_11170).
2. L-Glutamyl-tRNA(Glu) <=> (S)-4-Amino-5-oxopentanoate. L-Glutamyl-tRNA(Glu) + NADPH + H+ <=> (S)-4-Amino-5-oxopentanoate + tRNA(Glu) + NADP+ (R04109, EC 1.2.1.70). Catalysed by glutamyl-tRNA reductase: hemA (CCHOA_10510).
3. (S)-4-Amino-5-oxopentanoate <=> 5-Aminolevulinate. 5-Aminolevulinate <=> (S)-4-Amino-5-oxopentanoate (R02272, EC 5.4.3.8). Catalysed by glutamate-1-semialdehyde 2,1-aminomutase: hemL2 (CCHOA_10470).
4. 5-Aminolevulinate <=> Porphobilinogen. 2 5-Aminolevulinate <=> Porphobilinogen + 2 H2O (R00036, EC 4.2.1.24). Catalysed by porphobilinogen synthase: hemB (CCHOA_10495).
5. Porphobilinogen <=> Hydroxymethylbilane. 4 Porphobilinogen + H2O <=> Hydroxymethylbilane + 4 Ammonia (R00084, EC 2.5.1.61). Catalysed by hydroxymethylbilane synthase: hemC (CCHOA_10505).
6. Hydroxymethylbilane <=> Uroporphyrinogen III. Hydroxymethylbilane <=> Uroporphyrinogen III + H2O (R03165, EC 4.2.1.75). Catalysed by uroporphyrinogen III methyltransferase / synthase: nasF2 (CCHOA_10500).
7. Uroporphyrinogen III <=> Coproporphyrinogen III. Uroporphyrinogen III <=> Coproporphyrinogen III + 4 CO2 (R03197, EC 4.1.1.37). Catalysed by uroporphyrinogen decarboxylase: hemE (CCHOA_10480).
8. Coproporphyrinogen III <=> Protoporphyrinogen IX. Reaction R03220 or R06895. No gene is listed for this step.
9. Protoporphyrinogen IX <=> Protoporphyrin. Protoporphyrinogen IX + 3 Oxygen <=> Protoporphyrin + 3 Hydrogen peroxide (R03222, EC 1.3.3.4). Catalysed by protoporphyrinogen/coproporphyrinogen III oxidase: hemY (CCHOA_10475).
10. Protoporphyrin <=> Heme. Protoporphyrin + Fe2+ <=> Heme + 2 H+ (R00310, EC 4.98.1.1). Catalysed by protoporphyrin/coproporphyrin ferrochelatase: hemH (CCHOA_05995).

Menaquinone biosynthesis, chorismate (+ polyprenyl-PP) => menaquinol (module M00116, partly present)
1. Chorismate <=> Isochorismate (R01717, EC 5.4.4.2). Catalysed by isochorismate synthase: dhbC (CCHOA_04945).
2. Isochorismate <=> 2-Succinyl-5-enolpyruvyl-6-hydroxy-3-cyclohexene-1-carboxylate. Isochorismate + 2-Oxoglutarate <=> 2-Succinyl-5-enolpyruvyl-6-hydroxy-3-cyclohexene-1-carboxylate + CO2 (R08165, EC 2.2.1.9). Catalysed by 2-succinyl-5-enolpyruvyl-6-hydroxy-3-cyclohexene-1-carboxylate synthase: menD (CCHOA_10380).
3. 2-Succinyl-5-enolpyruvyl-6-hydroxy-3-cyclohexene-1-carboxylate <=> (1R,6R)-6-Hydroxy-2-succinylcyclohexa-2,4-diene-1-carboxylate. Reaction R08166. No gene is listed for this step.
4. (1R,6R)-6-Hydroxy-2-succinylcyclohexa-2,4-diene-1-carboxylate <=> 2-Succinylbenzoate. 2-Succinylbenzoate + H2O <=> (1R,6R)-6-Hydroxy-2-succinylcyclohexa-2,4-diene-1-carboxylate (R04031, EC 4.2.1.113). Catalysed by o-succinylbenzoate synthase: catB (CCHOA_10385).
5. 2-Succinylbenzoate <=> 2-Succinylbenzoyl-CoA. ATP + 2-Succinylbenzoate + CoA <=> AMP + Diphosphate + 2-Succinylbenzoyl-CoA (R04030, EC 6.2.1.26). Catalysed by o-succinylbenzoate---CoA ligase: menE (CCHOA_10395).
6. 2-Succinylbenzoyl-CoA <=> 1,4-Dihydroxy-2-naphthoyl-CoA. 2-Succinylbenzoyl-CoA <=> 1,4-Dihydroxy-2-naphthoyl-CoA + H2O (R07263, EC 4.1.3.36). Catalysed by naphthoate synthase: menB (CCHOA_10390).
7. 1,4-Dihydroxy-2-naphthoyl-CoA <=> 1,4-Dihydroxy-2-naphthoate. 1,4-Dihydroxy-2-naphthoyl-CoA + H2O <=> 1,4-Dihydroxy-2-naphthoate + CoA (R07262, EC 3.1.2.28). Catalysed by 1,4-dihydroxy-2-naphthoyl-CoA hydrolase: CCHOA_05580.
8. 1,4-Dihydroxy-2-naphthoate + all-trans-Polyprenyl diphosphate <=> Demethylmenaquinol. all-trans-Polyprenyl diphosphate + 1,4-Dihydroxy-2-naphthoate <=> Demethylmenaquinol + Diphosphate + CO2 (R10757, EC 2.5.1.74). Catalysed by 1,4-dihydroxy-2-naphthoate polyprenyltransferase: menA (CCHOA_10400).
9. Demethylmenaquinol <=> Menaquinol. Demethylmenaquinol + S-Adenosyl-L-methionine <=> Menaquinol + S-Adenosyl-L-homocysteine (R09736, EC 2.1.1.163). Catalysed by demethylmenaquinone methyltransferase / 2-methoxy-6-polyprenyl-1,4-benzoquinol methylase: ubiE2 (CCHOA_10370).

Lysine biosynthesis, DAP aminotransferase pathway, aspartate => lysine (module M00527, partly present)
1. L-Aspartate <=> 4-Phospho-L-aspartate. Reaction R00480 (lysC), as in step 1 of module M00018.
2. 4-Phospho-L-aspartate <=> L-Aspartate 4-semialdehyde. Reaction R02291 (asd), as in step 2 of module M00018.
3. L-Aspartate 4-semialdehyde <=> (2S,4S)-4-Hydroxy-2,3,4,5-tetrahydrodipicolinate. L-Aspartate 4-semialdehyde + Pyruvate <=> (2S,4S)-4-Hydroxy-2,3,4,5-tetrahydrodipicolinate + H2O (R10147, EC 4.3.3.7). Catalysed by 4-hydroxy-tetrahydrodipicolinate synthase: dapA (CCHOA_07045), yagE (CCHOA_11335).
4. (2S,4S)-4-Hydroxy-2,3,4,5-tetrahydrodipicolinate <=> 2,3,4,5-Tetrahydrodipicolinate. 2,3,4,5-Tetrahydrodipicolinate + NAD+ + H2O <=> (2S,4S)-4-Hydroxy-2,3,4,5-tetrahydrodipicolinate + NADH + H+ (R04198, EC 1.17.1.8). Catalysed by 4-hydroxy-tetrahydrodipicolinate reductase: dapB (CCHOA_07055). Alternatively: 2,3,4,5-Tetrahydrodipicolinate + NADP+ + H2O <=> (2S,4S)-4-Hydroxy-2,3,4,5-tetrahydrodipicolinate + NADPH + H+ (R04199, EC 1.17.1.8). Catalysed by 4-hydroxy-tetrahydrodipicolinate reductase: dapB.
5. 2,3,4,5-Tetrahydrodipicolinate <=> LL-2,6-Diaminoheptanedioate. Reaction R07613. No gene is listed for this step.
6. LL-2,6-Diaminoheptanedioate <=> meso-2,6-Diaminoheptanedioate (R02735, EC 5.1.1.7). Catalysed by diaminopimelate epimerase: dapF (CCHOA_06930).
7. meso-2,6-Diaminoheptanedioate <=> L-Lysine. meso-2,6-Diaminoheptanedioate <=> L-Lysine + CO2 (R00451, EC 4.1.1.20). Catalysed by diaminopimelate decarboxylase: lysA1 (CCHOA_04475), lysA2 (CCHOA_08915).

Shikimate pathway, phosphoenolpyruvate + erythrose-4P => chorismate (module M00022, partly present)
1. Phosphoenolpyruvate + D-Erythrose 4-phosphate <=> 2-Dehydro-3-deoxy-D-arabino-heptonate 7-phosphate. Phosphoenolpyruvate + D-Erythrose 4-phosphate + H2O <=> 2-Dehydro-3-deoxy-D-arabino-heptonate 7-phosphate + Orthophosphate (R01826, EC 2.5.1.54). Catalysed by 3-deoxy-7-phosphoheptulonate synthase: aroG (CCHOA_07865).
2. 2-Dehydro-3-deoxy-D-arabino-heptonate 7-phosphate <=> 3-Dehydroquinate. 2-Dehydro-3-deoxy-D-arabino-heptonate 7-phosphate <=> 3-Dehydroquinate + Orthophosphate (R03083, EC 4.2.3.4). Catalysed by 3-dehydroquinate synthase: aroB (CCHOA_06360).
3. 3-Dehydroquinate <=> 3-Dehydroshikimate. 3-Dehydroquinate <=> 3-Dehydroshikimate + H2O (R03084, EC 4.2.1.10). Catalysed by 3-dehydroquinate dehydratase I: CCHOA_11550; 3-dehydroquinate dehydratase II: aroQ (CCHOA_06355).
4. 3-Dehydroshikimate <=> Shikimate. Reaction R02413. No gene is listed for this step.
5. Shikimate <=> Shikimate 3-phosphate. ATP + Shikimate <=> ADP + Shikimate 3-phosphate (R02412, EC 2.7.1.71). Catalysed by shikimate kinase: aroK (CCHOA_06365).
6. Shikimate 3-phosphate <=> 5-O-(1-Carboxyvinyl)-3-phosphoshikimate. Phosphoenolpyruvate + Shikimate 3-phosphate <=> Orthophosphate + 5-O-(1-Carboxyvinyl)-3-phosphoshikimate (R03460, EC 2.5.1.19). Catalysed by 3-phosphoshikimate 1-carboxyvinyltransferase: aroA (CCHOA_02535).
7. 5-O-(1-Carboxyvinyl)-3-phosphoshikimate <=> Chorismate. 5-O-(1-Carboxyvinyl)-3-phosphoshikimate <=> Chorismate + Orthophosphate (R01714, EC 4.2.3.5). Catalysed by chorismate synthase: aroC (CCHOA_06375).

Trehalose biosynthesis, D-glucose-1P => trehalose (module M00565, partly present)
1. D-Glucose 1-phosphate <=> ADP-glucose. ATP + D-Glucose 1-phosphate <=> Diphosphate + ADP-glucose (R00948, EC 2.7.7.27). Catalysed by glucose-1-phosphate adenylyltransferase: glgC (CCHOA_04260).
2. ADP-glucose <=> Amylose. Reaction R02421. No gene is listed for this step.
3. Amylose <=> Starch (R02110, EC 2.4.1.18). Catalysed by 1,4-alpha-glucan branching enzyme: glgB1 (CCHOA_01570), glgB2 (CCHOA_04700).
4. Starch <=> Maltodextrin. Starch + n H2O <=> (n+1) Maltodextrin (R11261, EC 3.2.1.68). Catalysed by isoamylase: glgX (CCHOA_02870).
5. Maltodextrin <=> 1-alpha-D-[(1->4)-alpha-D-Glucosyl](n-1)-alpha-D-glucopyranoside (R01824, EC 5.4.99.15). Catalysed by (1->4)-alpha-D-glucan 1-alpha-D-glucosylmutase: treY (CCHOA_02845).
6. 1-alpha-D-[(1->4)-alpha-D-Glucosyl](n-1)-alpha-D-glucopyranoside <=> alpha,alpha-Trehalose. 1-alpha-D-[(1->4)-alpha-D-Glucosyl](n-1)-alpha-D-glucopyranoside + H2O <=> alpha,alpha-Trehalose + Maltodextrin (R11256, EC 3.2.1.141). Catalysed by maltooligosyltrehalose trehalohydrolase: treZ (CCHOA_02820).

Ornithine-ammonia cycle (module M00978, partly present)
1. Ammonia <=> L-Glutamine. ATP + L-Glutamate + Ammonia <=> ADP + Orthophosphate + L-Glutamine (R00253, EC 6.3.1.2). Catalysed by glutamine synthetase: glnA1 (CCHOA_08035), glnA2 (CCHOA_08060).
2. L-Glutamine <=> Carbamoyl phosphate. 2 ATP + L-Glutamine + HCO3- + H2O <=> 2 ADP + Orthophosphate + L-Glutamate + Carbamoyl phosphate (R00575, EC 6.3.5.5). Catalysed by carbamoyl-phosphate synthase large subunit: carB (CCHOA_06290); carbamoyl-phosphate synthase small subunit: carA (CCHOA_06295).
3. Carbamoyl phosphate <=> L-Citrulline. Carbamoyl phosphate + L-Ornithine <=> Orthophosphate + L-Citrulline (R01398, EC 2.1.3.3). Catalysed by ornithine carbamoyltransferase: argF (CCHOA_05330).
4. L-Citrulline <=> N-(L-Arginino)succinate. ATP + L-Citrulline + L-Aspartate <=> AMP + Diphosphate + N-(L-Arginino)succinate (R01954, EC 6.3.4.5). Catalysed by argininosuccinate synthase: argG (CCHOA_05345).
5. N-(L-Arginino)succinate <=> L-Arginine. N-(L-Arginino)succinate <=> Fumarate + L-Arginine (R01086, EC 4.3.2.1). Catalysed by argininosuccinate lyase: argH (CCHOA_05350).
6. L-Arginine <=> CO2 + Ammonia. Reaction R13308. No gene is listed for this step.

Glyoxylate cycle (module M00012, partly present)
1. Acetyl-CoA + Oxaloacetate <=> Citrate. Citrate + CoA <=> Acetyl-CoA + H2O + Oxaloacetate (R00351, EC 2.3.3.1). Catalysed by citrate synthase: gltA2 (CCHOA_03110).
2. Citrate <=> cis-Aconitate. Citrate <=> cis-Aconitate + H2O (R01325, EC 4.2.1.3). Catalysed by aconitate hydratase A / 2-methylisocitrate dehydratase: acn (CCHOA_06030).
3. cis-Aconitate <=> Isocitrate. Isocitrate <=> cis-Aconitate + H2O (R01900, EC 4.2.1.3). Catalysed by aconitate hydratase A / 2-methylisocitrate dehydratase: acn.
4. Isocitrate <=> Glyoxylate. Reaction R00479. No gene is listed for this step.
5. Acetyl-CoA + Glyoxylate => (S)-Malate. Reaction R00472 or R00473 then R10612. No gene is listed for this step.
6. (S)-Malate <=> Oxaloacetate. (S)-Malate + NAD+ <=> Oxaloacetate + NADH + H+ (R00342, EC 1.1.1.37). Catalysed by malate dehydrogenase: mdh (CCHOA_08680).

Phenylalanine biosynthesis, chorismate => phenylpyruvate => phenylalanine (module M00024, partly present)
1. Chorismate <=> Prephenate (R01715, EC 5.4.99.5). Catalysed by chorismate mutase: CCHOA_03270.
2. Prephenate <=> Phenylpyruvate. Prephenate <=> Phenylpyruvate + H2O + CO2 (R01373, EC 4.2.1.51). Catalysed by prephenate dehydratase: pheA (CCHOA_00475).
3. Phenylpyruvate <=> L-Phenylalanine. L-Phenylalanine + 2-Oxoglutarate <=> Phenylpyruvate + L-Glutamate (R00694, EC 2.6.1.9). Catalysed by histidinol-phosphate aminotransferase: hisC, cobD, pat.

dTDP-L-Rha biosynthesis, Glc-1P => dTDP-L-Rha (module M00793, partly present)
1. D-Glucose 1-phosphate <=> dTDP-glucose. dTTP + D-Glucose 1-phosphate <=> Diphosphate + dTDP-glucose (R02328, EC 2.7.7.24). Catalysed by glucose-1-phosphate thymidylyltransferase: rmlA (CCHOA_10420).
2. dTDP-glucose <=> dTDP-4-oxo-6-deoxy-D-glucose. dTDP-glucose <=> dTDP-4-oxo-6-deoxy-D-glucose + H2O (R06513, EC 4.2.1.46). Catalysed by dTDP-glucose 4,6-dehydratase: rmlB (CCHOA_10430).
3. dTDP-4-oxo-6-deoxy-D-glucose <=> dTDP-4-dehydro-beta-L-rhamnose (R06514, EC 5.1.3.13). Catalysed by dTDP-4-dehydrorhamnose 3,5-epimerase: rmlC (CCHOA_10425).
4. dTDP-4-dehydro-beta-L-rhamnose <=> dTDP-L-rhamnose. Reaction R02777. No gene is listed for this step.

Zeaxanthin biosynthesis, lycopene => beta-carotene => zeaxanthin (module M01045, partly present)
1. Lycopene <=> gamma-Carotene (R05341, EC 5.5.1.19). Catalysed by lycopene beta-cyclase: crtL (CCHOA_06055).
2. gamma-Carotene <=> beta-Carotene (R03824, EC 5.5.1.19). Catalysed by lycopene beta-cyclase: crtL.
3. beta-Carotene <=> beta-Cryptoxanthin. Reaction R07558. No gene is listed for this step.
4. beta-Cryptoxanthin <=> Zeaxanthin. Reaction R07559. No gene is listed for this step.

Further reactions
Geranylgeranyl diphosphate <=> Prephytoene diphosphate. 2 Geranylgeranyl diphosphate <=> Diphosphate + Prephytoene diphosphate (R02065, EC 2.5.1.32). Catalysed by 15-cis-phytoene synthase: crtB (CCHOA_08445).
Prephytoene diphosphate <=> 15-cis-Phytoene. Prephytoene diphosphate <=> Diphosphate + 15-cis-Phytoene (R04218, EC 2.5.1.32). Catalysed by 15-cis-phytoene synthase: crtB.
2-Phosphoglycolate <=> Glycolate. 2-Phosphoglycolate + H2O <=> Glycolate + Orthophosphate (R01334, EC 3.1.3.18). Catalysed by phosphoglycolate phosphatase: CCHOA_08110.
Hydrogen peroxide <=> Oxygen. 2 Hydrogen peroxide <=> Oxygen + 2 H2O (R00009, EC 1.11.1.6). Catalysed by catalase: katA (CCHOA_11060).
Glycine <=> L-Serine. 5,10-Methylenetetrahydrofolate + Glycine + H2O <=> Tetrahydrofolate + L-Serine (R00945, EC 2.1.2.1). Catalysed by glycine hydroxymethyltransferase: glyA1 (CCHOA_03780).
Glycine <=> Ammonia. Glycine + Tetrahydrofolate + NAD+ <=> 5,10-Methylenetetrahydrofolate + Ammonia + CO2 + NADH + H+ (R01221, EC 1.4.1.27). Catalysed by dihydrolipoyl dehydrogenase: lpd (CCHOA_10720).
6,7-Dimethyl-8-(D-ribityl)lumazine <=> Riboflavin. 2 6,7-Dimethyl-8-(D-ribityl)lumazine <=> Riboflavin + 5-Amino-6-(1-D-ribitylamino)uracil (R00066, EC 2.5.1.9). Catalysed by riboflavin synthase: ribE (CCHOA_06230).
Riboflavin <=> FMN. ATP + Riboflavin <=> ADP + FMN (R00549, EC 2.7.1.26). Catalysed by riboflavin kinase / FMN adenylyltransferase: ribF (CCHOA_07100).
FMN <=> FAD. ATP + FMN <=> Diphosphate + FAD (R00161, EC 2.7.7.2). Catalysed by riboflavin kinase / FMN adenylyltransferase: ribF.
2-Methoxy-6-all-trans-polyprenyl-1,4-benzoquinol <=> 5-Methoxy-2-methyl-3-(all-trans-polyprenyl)benzene-1,4-diol. S-Adenosyl-L-methionine + 2-Methoxy-6-all-trans-polyprenyl-1,4-benzoquinol <=> S-Adenosyl-L-homocysteine + 5-Methoxy-2-methyl-3-(all-trans-polyprenyl)benzene-1,4-diol (R09737, EC 2.1.1.201). Catalysed by demethylmenaquinone methyltransferase / 2-methoxy-6-polyprenyl-1,4-benzoquinol methylase: ubiE2.
D-Fructose 6-phosphate <=> D-Mannose 6-phosphate. D-Mannose 6-phosphate <=> D-Fructose 6-phosphate (R00772, EC 5.3.1.8). Catalysed by mannose-6-phosphate isomerase: manA (CCHOA_02470).
D-Mannose 6-phosphate <=> D-Mannose 1-phosphate (R01818, EC 5.4.2.8). Catalysed by phosphomannomutase: CCHOA_01185, algC (CCHOA_02455).
D-Mannose 1-phosphate <=> GDP-mannose. GTP + D-Mannose 1-phosphate <=> Diphosphate + GDP-mannose (R00885, EC 2.7.7.13). Catalysed by mannose-1-phosphate guanylyltransferase: hddC (CCHOA_02435).
Uroporphyrinogen III <=> Precorrin 2. 2 S-Adenosyl-L-methionine + Uroporphyrinogen III <=> 2 S-Adenosyl-L-homocysteine + Precorrin 2 (R03194, EC 2.1.1.107). Catalysed by uroporphyrin-III C-methyltransferase: nasF1 (CCHOA_07190); uroporphyrinogen III methyltransferase / synthase: nasF2.
Anthraniloyl-CoA <=> 2-Methylquinolin-4-ol. Anthraniloyl-CoA + 2 Malonyl-CoA <=> 2-Methylquinolin-4-ol + 3 CO2 + 3 CoA (R12049, EC 2.3.1.-). Catalysed by acyl carrier protein: acpA (CCHOA_08165).
Indoleglycerol phosphate <=> Indole. Indoleglycerol phosphate <=> Indole + D-Glyceraldehyde 3-phosphate (R02340, EC 4.2.1.20). Catalysed by tryptophan synthase alpha chain: trpA; tryptophan synthase beta chain: trpB1, trpB2.
L-Methionine <=> S-Adenosyl-L-methionine. Orthophosphate + Diphosphate + S-Adenosyl-L-methionine <=> ATP + L-Methionine + H2O (R00177, EC 2.5.1.6). Catalysed by S-adenosylmethionine synthetase: metK (CCHOA_06255).
O-Phospho-L-serine <=> N-[(2S)-2-Amino-2-carboxyethyl]-L-glutamate. O-Phospho-L-serine + L-Glutamate <=> N-[(2S)-2-Amino-2-carboxyethyl]-L-glutamate + Orthophosphate (R11705, EC 2.5.1.140). Catalysed by N-(2-amino-2-carboxyethyl)-L-glutamate synthase: sbnA (CCHOA_08905).
(R)-Pantoate + beta-Alanine <=> Pantothenate. ATP + (R)-Pantoate + beta-Alanine <=> AMP + Diphosphate + Pantothenate (R02473, EC 6.3.2.1). Catalysed by pantoate--beta-alanine ligase: panC (CCHOA_01520).
delta-Carotene <=> alpha-Carotene (R06962, EC 5.5.1.19). Catalysed by lycopene beta-cyclase: crtL.
Fe-coproporphyrin III <=> Heme. Fe-coproporphyrin III + 2 Hydrogen peroxide <=> Heme + 2 CO2 + 4 H2O (R11522, EC 1.3.98.5). Catalysed by hydrogen peroxide-dependent heme synthase: CCHOA_06650.
L-Arogenate <=> L-Phenylalanine. L-Arogenate <=> L-Phenylalanine + H2O + CO2 (R00691, EC 4.2.1.51). Catalysed by prephenate dehydratase: pheA.
trans,trans-Farnesyl diphosphate <=> di-trans,poly-cis-Undecaprenyl diphosphate. trans,trans-Farnesyl diphosphate + 8 Isopentenyl diphosphate <=> di-trans,poly-cis-Undecaprenyl diphosphate + 8 Diphosphate (R06447, EC 2.5.1.31). Catalysed by undecaprenyl diphosphate synthase: CCHOA_08345.
Acetyl-CoA <=> Malonyl-CoA. ATP + Acetyl-CoA + HCO3- <=> ADP + Orthophosphate + Malonyl-CoA (R00742, EC 6.4.1.2). Catalysed by acetyl-CoA/propionyl-CoA/long-chain acyl-CoA carboxylase, biotin carboxylase, biotin carboxyl carrier protein: accC (CCHOA_02305).
Pyruvate <=> Phosphoenolpyruvate. ATP + Pyruvate <=> ADP + Phosphoenolpyruvate (R00200, EC 2.7.1.40). Catalysed by pyruvate kinase: pyk (CCHOA_02975).
Pyruvate <=> Acetyl-CoA. Pyruvate + CoA + NAD+ <=> Acetyl-CoA + CO2 + NADH + H+ (R00209, EC 1.2.1.104). Catalysed by pyruvate dehydrogenase E1 component: aceE (CCHOA_08145); dihydrolipoyl dehydrogenase: lpd; pyruvate dehydrogenase E2 component (dihydrolipoyllysine-residue acetyltransferase): aceF (CCHOA_07990).
Oxaloacetate <=> Phosphoenolpyruvate. GTP + Oxaloacetate <=> GDP + Phosphoenolpyruvate + CO2 (R00431, EC 4.1.1.32). Catalysed by phosphoenolpyruvate carboxykinase (GTP): pckG (CCHOA_11685).
